A KEGG organism pathway
Organism: Listeria monocytogenes SLCC7179 (serotype 3a) (Prokaryotes > Bacteria > Bacilli > Listeria)
The steps and any description are KEGG's general ones. This genome's genes are matched to them by orthology.

Genes:
  rpoB (LMOSLCC7179_0249): DNA-directed RNA polymerase, beta subunit [K03043; EC 2.7.7.6]
  rpoC (LMOSLCC7179_0250): DNA-directed RNA polymerase, beta' subunit [K03046; EC 2.7.7.6]
  rpoA (LMOSLCC7179_2576): DNA-directed RNA polymerase, alpha subunit [K03040; EC 2.7.7.6]
  rpoZ (LMOSLCC7179_1799): DNA-directed RNA polymerase, omega subunit [K03060; EC 2.7.7.6]
  rpoE (LMOSLCC7179_2472): DNA-directed RNA polymerase, delta subunit [K03048]

Name of this pathway: RNA polymerase - Listeria monocytogenes SLCC7179 (serotype 3a)
KEGG pathway lmos03020
Class: Genetic Information Processing > Transcription
